# Cardiolipin Biosynthesis CL(i-13:0/i-12:0/i-20:0/a-21:0)[rac] (SMP0376792)

Organism: Homo sapiens
Category: Metabolite Pathway / Metabolic

## Description
Cardiolipin (CL) is an important component of the inner mitochondrial membrane where it constitutes about 20% of the total lipid composition. It is essential for the optimal function of numerous enzymes that are involved in mitochondrial energy metabolism (Wikipedia). Cardiolipin biosynthesis occurs mainly in the mitochondria, but there also exists an alternative synthesis route for CDP-diacylglycerol that takes place in the endoplasmic reticulum. This second route may supplement this pathway. All membrane-localized enzymes are coloured dark green in the image. First, dihydroxyacetone phosphate (or glycerone phosphate) from glycolysis is used by the cytosolic enzyme glycerol-3-phosphate dehydrogenase [NAD(+)] to synthesize sn-glycerol 3-phosphate. Second, the mitochondrial outer membrane enzyme glycerol-3-phosphate acyltransferase esterifies an acyl-group to the sn-1 position of sn-glycerol 3-phosphate to form 1-acyl-sn-glycerol 3-phosphate (lysophosphatidic acid or LPA). Third, the enzyme 1-acyl-sn-glycerol-3-phosphate acyltransferase converts LPA into phosphatidic acid (PA or 1,2-diacyl-sn-glycerol 3-phosphate) by esterifying an acyl-group to the sn-2 position of the glycerol backbone. PA is then transferred to the inner mitochondrial membrane to continue cardiolipin synthesis. Fourth, magnesium-dependent phosphatidate cytidylyltransferase catalyzes the conversion of PA into CDP-diacylglycerol. Fifth, CDP-diacylglycerol--glycerol-3-phosphate 3-phosphatidyltransferase synthesizes phosphatidylglycerophosphate (PGP). Sixth, phosphatidylglycerophosphatase and protein-tyrosine phosphatase dephosphorylates PGP to form phosphatidylglycerol (PG). Last, cardiolipin synthase catalyzes the synthesis of cardiolipin by transferring a phosphatidyl group from a second CDP-diacylglycerol to PG. It requires a divalent metal cation cofactor.

## Reactions among these elements
1. Dihydroxyacetone phosphate + NADH => Glycerol 3-phosphate + NAD; catalyst: Glycerol-3-phosphate dehydrogenase [NAD(+)], cytoplasmic (GPD1)
2. Isotridecanoyl-CoA + Glycerol 3-phosphate => Coenzyme A + LysoPA(i-13:0/0:0); catalyst: Glycerol-3-phosphate acyltransferase (GPAM)
3. LysoPA(i-13:0/0:0) + Isododecanoyl-CoA => PA(i-13:0/i-12:0) + Coenzyme A; catalyst: 1-Acyl-sn-glycerol-3-phosphate acyltransferase epsilon (AGPAT5)
4. Cytidine triphosphate + PA(i-13:0/i-12:0) => Pyrophosphate + CDP-DG(i-13:0/i-12:0); catalyst: Phosphatidate cytidylyltransferase 2 (CDS2)
5. CDP-DG(i-13:0/i-12:0) + Glycerol 3-phosphate => PGP(i-13:0/i-12:0) + Cytidine monophosphate; catalyst: CDP-diacylglycerol--glycerol-3-phosphate 3-phosphatidyltransferase, mitochondrial (PGS1)

## Proteins
Glycerol-3-phosphate dehydrogenase [NAD(+)], cytoplasmic (GPD1, P21695); 1-Acyl-sn-glycerol-3-phosphate acyltransferase epsilon (AGPAT5, Q9NUQ2); Phosphatidate cytidylyltransferase 2 (CDS2, O95674); CDP-diacylglycerol--glycerol-3-phosphate 3-phosphatidyltransferase, mitochondrial (PGS1, Q32NB8); Phosphatidylglycerophosphatase and protein-tyrosine phosphatase 1 (PTPMT1, Q8WUK0); Cardiolipin synthase (CRLS1, Q9UJA2); Glycerol-3-phosphate acyltransferase

## Genes in the diagram
GPAM

## Metabolites
CDP-DG(i-13:0/i-12:0); CDP-DG(i-20:0/a-21:0); Coenzyme A; Cytidine monophosphate; Cytidine triphosphate; Dihydroxyacetone phosphate; Glycerol 3-phosphate; Hydrogen Ion; Isododecanoyl-CoA; Isotridecanoyl-CoA; LysoPA(i-13:0/0:0); NAD; NADH; PA(i-13:0/i-12:0); PG(16:0/16:0); PGP(i-13:0/i-12:0); Phosphate; Pyrophosphate; Water

## References
PMID 16678169, PMID 21173190, PMID 22409430, PMID 16460752, PMID 24549054, PMID 7772607, PMID 14702039, PMID 17974005